1150773.3 (emmamglass/PATHGENN): Limonene and pinene degradation
Organism: Streptococcus pyogenes JRS4
5 reactions and 3 genes.
The model file names no subsystems; reactions are grouped by the subsystem or pathway that their identifiers have in BiGG, VMH, KEGG or MetaCyc, so a group may be only a fragment of its pathway.
Identifiers like sequ:Q426_07040 are KEGG genes, often of other species, which seem to stand in for this genome's matching genes.

1. 4-isopropenyl-7-methyloxepan-2-one lactonohydrolase (rxn14136_c), EC 3.1.1.83
   (4S,7R)-4-Isopropenyl-7-methyl-2-oxo-oxepanone + H2O → (3S)-6-Hydroxy-3-isopropenyl-heptanoate + H+  (cytosol)
   Genes: sequ:Q426_07040 or spz:M5005_Spy1069

2. limonene,NADPH:oxygen oxidoreductase (rxn16230_c), EC 1.14.13.107
   (+)-Limonene + NADPH + O2 + H+ → Limonene oxide + H2O + NADP  (cytosol)
   Genes: sesp:BN6_21310

3. (S)-limonene,NADH:oxygen oxidoreductase (rxn16222_c), EC 1.14.13.107
   Limonene + NADH + O2 + H+ → (4S)-Limonene-1,2-epoxide + H2O + NAD  (cytosol)
   Genes: sesp:BN6_21310

4. Limonene 1,2-Monooxygenase (rxn04264_c), EC 1.14.13.107
   NADH + O2 + H+ + (+)-Limonene → H2O + NAD + Limonene oxide  (cytosol)
   Genes: sesp:BN6_21310

5. (S)-limonene,NADPH:oxygen oxidoreductase (rxn16226_c), EC 1.14.13.107
   NADPH + O2 + H+ + Limonene → H2O + NADP + (4S)-Limonene-1,2-epoxide  (cytosol)
   Genes: sesp:BN6_21310

Genes: sequ:Q426_07040, spz:M5005_Spy1069, sesp:BN6_21310